One subsystem of E. coli iJR904 (bioasp/meneco-pp), a genome-scale metabolic model of an organism or community that the file does not name: 4 reactions.
The model file names no subsystems; reactions are grouped by the subsystem or pathway that their identifiers have in BiGG, VMH, KEGG or MetaCyc, so a group may be only a fragment of its pathway.

reaction | equation | compartment | EC | gene rule | PMID
Histidinol-phosphatase | H2O + L-Histidinol phosphate → Phosphate + L-Histidinol | cytosol | 3.1.3.15 | - | -
Histidinol dehydrogenase | H2O + L-Histidinol + 2 NAD+ → 3 H+ + his-L + 2 NADH | cytosol | 1.1.1.23 | - | -
Imidazole-glycerol-3-phosphate synthase | gln-L + 5-[(5-phospho-1-deoxyribulos-1-ylamino)methylideneamino]-1-(5-phosphoribosyl)imidazole-4-carboxamide → H+ + glu-L + D-erythro-1-(Imidazol-4-yl)glycerol 3-phosphate + 5-Amino-1-(5-Phospho-D-ribosyl)imidazole-4-carboxamide | cytosol | 2.4.2.-, 4.1.3.-, 4.3.2. | - | -
Phosphoribosyl-ATP pyrophosphatase | H2O + 1-(5-Phosphoribosyl)-ATP → 1-(5-Phosphoribosyl)-AMP + H+ + Diphosphate | cytosol | 3.6.1.31 | - | -

Subsystem: Histidine metabolism